A KEGG organism pathway
Organism: Listeria ivanovii subsp. ivanovii PAM 55 (Prokaryotes > Bacteria > Bacilli > Listeria)
Genes are placed on KEGG's reference pathway by orthology. The organism may not use every step.

## Reactions
* Catechol => 2-Hydroxymuconate semialdehyde. Catechol + Oxygen <=> 2-Hydroxymuconate semialdehyde (R00816, EC 1.13.11.2). Catalysed by catechol 2,3-dioxygenase: LIV_0592.
* 2-Hydroxymuconate <=> gamma-Oxalocrotonate (R03966, EC 5.3.2.6). Catalysed by 4-oxalocrotonate tautomerase: LIV_2477.
* Acetaldehyde => Acetyl-CoA. Acetaldehyde + CoA + NAD+ <=> Acetyl-CoA + NADH + H+ (R00228, EC 1.2.1.10). Catalysed by acetaldehyde dehydrogenase / alcohol dehydrogenase: LIV_1600.
* 4-Methylcatechol => 2-Hydroxy-5-methyl-cis,cis-muconic semialdehyde. 4-Methylcatechol + Oxygen <=> 2-Hydroxy-5-methyl-cis,cis-muconic semialdehyde (R05295, EC 1.13.11.2). Catalysed by catechol 2,3-dioxygenase: LIV_0592.
* 2-Hydroxy-5-methyl-cis,cis-muconate <=> 2-Oxo-5-methyl-cis-muconate (R05389, EC 5.3.2.6). Catalysed by 4-oxalocrotonate tautomerase: LIV_2477.
* 2-Carboxy-2,5-dihydro-5-oxofuran-2-acetate => 2-Oxo-2,3-dihydrofuran-5-acetate. 2-Carboxy-2,5-dihydro-5-oxofuran-2-acetate <=> 2-Oxo-2,3-dihydrofuran-5-acetate + CO2 (R03470, EC 4.1.1.44). Catalysed by 4-carboxymuconolactone decarboxylase: LIV_2460.
* 2,3-Dihydroxytoluene => 2-Hydroxy-6-keto-2,4-heptadienoate. 2,3-Dihydroxytoluene + Oxygen <=> 2-Hydroxy-6-keto-2,4-heptadienoate (R04089, EC 1.13.11.2). Catalysed by catechol 2,3-dioxygenase: LIV_0592.
* 3-Vinylcatechol => 2-Hydroxy-6-oxoocta-2,4,7-trienoate. 3-Vinylcatechol + Oxygen <=> 2-Hydroxy-6-oxoocta-2,4,7-trienoate (R05404, EC 1.13.11.2). Catalysed by catechol 2,3-dioxygenase: LIV_0592.
* 1-Hydroxymethylnaphthalene => 1-Naphthaldehyde. 1-Hydroxymethylnaphthalene + NAD+ <=> 1-Naphthaldehyde + NADH + H+ (R06917, EC 1.1.1.1). Catalysed by acetaldehyde dehydrogenase / alcohol dehydrogenase: LIV_1600.
* (2-Naphthyl)methanol => 2-Naphthaldehyde. (2-Naphthyl)methanol + NAD+ <=> 2-Naphthaldehyde + NADH + H+ (R06927, EC 1.1.1.1). Catalysed by acetaldehyde dehydrogenase / alcohol dehydrogenase: LIV_1600.

This pathway is Degradation of aromatic compounds - Listeria ivanovii subsp. ivanovii PAM 55.
KEGG pathway liv01220
Class: Pathway map

Microorganisms are known to be capable of degrading diverse chemical substances including man-made chemicals in the environment that are mostly aromatic compounds. This diagram illustrates combination patterns of reaction modules for biodegradation of aromatic compounds, consisting of three main types of ring dihydroxylation modules, followed by meta- or ortho-cleavage modules, together with an optional preprocessing module for converting methyl group to carboxyl group on the aromatic ring.
